A KEGG organism pathway
Organism: Mycobacterium canettii CIPT 140070008 (Prokaryotes > Bacteria > Actinomycetota > Mycobacterium)
The steps and any description are KEGG's general ones. This genome's genes are matched to them by orthology.

## Reaction sequence 1
(1) Acetyl-CoA <=> Acetyl phosphate. Acetyl-CoA + Orthophosphate <=> CoA + Acetyl phosphate (R00230, EC 2.3.1.8). Catalysed by phosphate acetyltransferase: pta (BN43_10441).
(2) Acetyl phosphate <=> Acetate. ATP + Acetate <=> ADP + Acetyl phosphate (R00315, EC 2.7.2.1). Catalysed by acetate kinase: ackA (BN43_10442).

## Reaction sequence 2 (genes listed for only part of it)
(1) Acetyl-CoA => Pyruvate. 2 Reduced ferredoxin + Acetyl-CoA + CO2 + 2 H+ <=> 2 Oxidized ferredoxin + Pyruvate + CoA (R01196, EC 1.2.7.11). Catalysed by 2-oxoglutarate/2-oxoacid ferredoxin oxidoreductase subunit alpha: BN43_40116; 2-oxoglutarate/2-oxoacid ferredoxin oxidoreductase subunit beta: BN43_40115.
(2) Pyruvate => Phosphoenolpyruvate. ATP + Pyruvate + Orthophosphate <=> AMP + Phosphoenolpyruvate + Diphosphate (R00206, EC 2.7.9.1). Catalysed by pyruvate, orthophosphate dikinase: ppdK (BN43_30188).
(3) Phosphoenolpyruvate => Oxaloacetate. Reaction R00345. No gene is listed for this step.
  Alternative to steps 2-3: Pyruvate => Oxaloacetate. ATP + Pyruvate + HCO3- <=> ADP + Orthophosphate + Oxaloacetate (R00344, EC 6.4.1.1). Catalysed by pyruvate carboxylase: pca (BN43_40676).
(4) Oxaloacetate => (S)-Malate. (S)-Malate + NAD+ <=> Oxaloacetate + NADH + H+ (R00342, EC 1.1.1.37). Catalysed by malate dehydrogenase: mdh (BN43_30314).
(5) (S)-Malate <=> Fumarate. (S)-Malate <=> Fumarate + H2O (R01082, EC 4.2.1.2). Catalysed by fumarate hydratase, class II: fum (BN43_30154).
(6) Fumarate <=> Succinate. Quinone + Succinate <=> Hydroquinone + Fumarate (R02164, EC 1.3.5.1). Catalysed by succinate dehydrogenase flavoprotein subunit: BN43_10280, sdhA (BN43_60337); succinate dehydrogenase iron-sulfur subunit: BN43_10279, sdhB (BN43_60338); succinate dehydrogenase cytochrome b subunit: sdhC (BN43_60335); succinate dehydrogenase membrane anchor subunit: sdhD (BN43_60336); succinate dehydrogenase flavoprotein subunit: frdA (BN43_30679); succinate dehydrogenase iron-sulfur subunit: frdB (BN43_30680); succinate dehydrogenase subunit C: frdC (BN43_30681); succinate dehydrogenase subunit D: frdD (BN43_30682).
(7) Succinate => Succinyl-CoA. ATP + Succinate + CoA <=> ADP + Orthophosphate + Succinyl-CoA (R00405, EC 6.2.1.5). Catalysed by succinyl-CoA synthetase alpha subunit: sucD (BN43_20429); succinyl-CoA synthetase beta subunit: sucC (BN43_20428).
(8) Succinyl-CoA => 2-Oxoglutarate. 2 Reduced ferredoxin + Succinyl-CoA + CO2 + 2 H+ <=> 2 Oxidized ferredoxin + 2-Oxoglutarate + CoA (R01197, EC 1.2.7.11, 1.2.7.3). Catalysed by 2-oxoglutarate/2-oxoacid ferredoxin oxidoreductase subunit alpha: BN43_40116; 2-oxoglutarate/2-oxoacid ferredoxin oxidoreductase subunit beta: BN43_40115.
(9) 2-Oxoglutarate => Isocitrate. Isocitrate + NADP+ <=> 2-Oxoglutarate + CO2 + NADPH + H+ (R00267, EC 1.1.1.42). Catalysed by isocitrate dehydrogenase: icd (BN43_10079), icd (BN43_60362).
(10) Isocitrate => cis-Aconitate. Isocitrate <=> cis-Aconitate + H2O (R01900, EC 4.2.1.3). Catalysed by aconitate hydratase: acnA (BN43_30588).
(11) cis-Aconitate => Citrate. Citrate <=> cis-Aconitate + H2O (R01325, EC 4.2.1.3). Catalysed by aconitate hydratase: acnA.
(12) Citrate => (3S)-Citryl-CoA. Reaction R01322. No gene is listed for this step.
(13) (3S)-Citryl-CoA => Oxaloacetate + Acetyl-CoA. Reaction R00354. No gene is listed for this step.

## Further reactions
  Acetyl-CoA => Malonyl-CoA. ATP + Acetyl-CoA + HCO3- <=> ADP + Orthophosphate + Malonyl-CoA (R00742, EC 6.4.1.2). Catalysed by acetyl-CoA carboxylase biotin carboxyl carrier protein: TB7 (BN43_60227).
  (S)-Methylmalonyl-CoA => (R)-Methylmalonyl-CoA. (R)-Methylmalonyl-CoA <=> (S)-Methylmalonyl-CoA (R02765, EC 5.1.99.1). Catalysed by methylmalonyl-CoA/ethylmalonyl-CoA epimerase: BN43_30419.
  (R)-Methylmalonyl-CoA <=> Succinyl-CoA (R00833, EC 5.4.99.2). Catalysed by methylmalonyl-CoA mutase: mutA (BN43_30607), mutB (BN43_30608).
  Acetoacetyl-CoA => Acetyl-CoA. 2 Acetyl-CoA <=> CoA + Acetoacetyl-CoA (R00238, EC 2.3.1.9). Catalysed by acetyl-CoA C-acetyltransferase: fadA (BN43_10275), fadA (BN43_20310), BN43_20381, fadA (BN43_30127), fadA (BN43_30420), BN43_31008, ltp (BN43_90016).
  10-Formyltetrahydrofolate => 5,10-Methenyltetrahydrofolate. 5,10-Methenyltetrahydrofolate + H2O <=> 10-Formyltetrahydrofolate + H+ (R01655, EC 3.5.4.9). Catalysed by methylenetetrahydrofolate dehydrogenase (NADP+) / methenyltetrahydrofolate cyclohydrolase: folD (BN43_70011).
  5,10-Methenyltetrahydrofolate => 5,10-Methylenetetrahydrofolate. 5,10-Methylenetetrahydrofolate + NADP+ <=> 5,10-Methenyltetrahydrofolate + NADPH (R01220, EC 1.5.1.5). Catalysed by methylenetetrahydrofolate dehydrogenase (NADP+) / methenyltetrahydrofolate cyclohydrolase: folD.
  Acetate => Acetyl-CoA. ATP + Acetate + CoA <=> AMP + Diphosphate + Acetyl-CoA (R00235, EC 6.2.1.1). Catalysed by acetyl-CoA synthetase: acs (BN43_90172).

Name of this pathway: Carbon fixation pathways in prokaryotes - Mycobacterium canettii CIPT 140070008
KEGG pathway mcv00720
Class: Metabolism > Energy metabolism

## Modules complete in this genome
  Phosphate acetyltransferase-acetate kinase pathway, acetyl-CoA => acetate (M00579)
